Fatty acid biosynthesis in Nostoc sp. PCC 7120 = FACHB-418
Subsystem of Nostoc_sp__PCC_7120_net_KBase_model (jackmeersman/ComputationalBiologyResearch), a genome-scale metabolic model of Nostoc sp. PCC 7120 = FACHB-418. It holds 29 reactions and 31 genes.
The model file names no subsystems; reactions are grouped by the subsystem or pathway that their identifiers have in BiGG, VMH, KEGG or MetaCyc, so a group may be only a fragment of its pathway.

reaction | equation | compartment | EC | gene rule | PMID
rxn05324_c0: Dodecanoyl acyl carrier protein malonyl CoA C acyltransferasedecarboxylating oxoacyl and enoyl reducing | NADH + 2 H+ + (2E)-Dodecenoyl-[acp] → NAD + Dodecanoyl-ACP | cytosol_0 | 1.3.1.9, 2.3.1.86 | kb|g.74.peg.3941 or kb|g.74.peg.4621 | -
rxn05345_c0: dodecanoyl acyl carrier protein malonyl acyl carrier protein C acyltransferase decarboxylating | Dodecanoyl-ACP + Malonyl-acyl-carrierprotein- → CO2 + 3-oxotetradecanoyl-acp + ACP | cytosol_0 | 2.3.1.179, 2.3.1.180, 2.3.1.41 | ((kb|g.74.peg.3015 or kb|g.74.peg.4366 or kb|g.74.peg.5401) and (kb|g.74.peg.5834)) or ((kb|g.74.peg.3700)) | -
rxn05342_c0: 3R 3 Hydroxytetradecanoyl acyl carrier protein NADP oxidoreductase | NADP + HMA ⇌ NADPH + 3-oxotetradecanoyl-acp | cytosol_0 | 1.1.1.100, 2.3.1.85, 2.3.1.86 | kb|g.74.peg.4161 or kb|g.74.peg.1920 or kb|g.74.peg.2970 or kb|g.74.peg.3713 or kb|g.74.peg.5700 or kb|g.74.peg.3862 or kb|g.74.peg.544 | -
rxn05458_c0: Acyl carrier protein acetyltransferase | CoA + H+ + hexadecanoyl-acp ⇌ Palmitoyl-CoA + ACP | cytosol_0 | - | kb|g.74.peg.2146 or kb|g.74.peg.2147 or kb|g.74.peg.5022 or kb|g.74.peg.2892 or kb|g.74.peg.2656 | -
rxn05465_c0: Malonyl CoA acyl carrier protein S malonyltransferase | H+ + Malonyl-CoA + ACP ⇌ CoA + Malonyl-acyl-carrierprotein- | cytosol_0 | 2.3.1.39, 2.3.1.85, 2.3.1.86 | kb|g.74.peg.5022 or kb|g.74.peg.2892 or kb|g.74.peg.2656 or kb|g.74.peg.2147 or kb|g.74.peg.2146 | -
rxn05346_c0: butyryl acyl carrier protein malonyl acyl carrier protein C acyltransferase decarboxylating | Butyryl-ACP + Malonyl-acyl-carrierprotein- → CO2 + 3-Oxohexanoyl-[acp] + ACP | cytosol_0 | 2.3.1.179, 2.3.1.180, 2.3.1.41 | ((kb|g.74.peg.3015 or kb|g.74.peg.5401 or kb|g.74.peg.4366) and (kb|g.74.peg.5834)) or ((kb|g.74.peg.3700)) | -
rxn05337_c0: (3R)-3-Hydroxyhexanoyl-[acyl-carrier-protein]:NADP+ oxidoreductase | NADP + D-3-Hydroxyhexanoyl-[acp] ⇌ NADPH + 3-Oxohexanoyl-[acp] | cytosol_0 | 1.1.1.100, 2.3.1.85, 2.3.1.86 | kb|g.74.peg.2970 or kb|g.74.peg.3713 or kb|g.74.peg.4161 or kb|g.74.peg.1920 or kb|g.74.peg.544 or kb|g.74.peg.3862 or kb|g.74.peg.5700 | -
rxn08438_c0: fatty-acyl-ACP hydrolase | H2O + Octanoyl-ACP ⇌ H+ + octanoate + ACP | cytosol_0 | 3.1.2.-, 3.1.2.14 | kb|g.74.peg.2282 | -
rxn05349_c0: acetyl-CoA:[acyl-carrier-protein] S-acetyltransferase | Acetyl-CoA + ACP ⇌ CoA + Acetyl-ACP | cytosol_0 | 2.3.1.179, 2.3.1.180, 2.3.1.38 | (kb|g.74.peg.3015 or kb|g.74.peg.5401 or kb|g.74.peg.4366) and (kb|g.74.peg.5834) | -
rxn05347_c0: Acyl acyl carrier protein malonyl acyl carrier protein C acyltransferase decarboxylating | Malonyl-acyl-carrierprotein- + Acetyl-ACP → CO2 + Acetoacetyl-ACP + ACP | cytosol_0 | 2.3.1.179, 2.3.1.180, 2.3.1.41 | ((kb|g.74.peg.5834) and (kb|g.74.peg.3015 or kb|g.74.peg.5401 or kb|g.74.peg.4366)) or ((kb|g.74.peg.3700)) | -
rxn05339_c0: (3R)-3-Hydroxybutanoyl-[acyl-carrier protein]:NADP+ oxidoreductase | NADP + (R)-3-Hydroxybutanoyl-[acyl-carrier protein] ⇌ NADPH + Acetoacetyl-ACP | cytosol_0 | 1.1.1.100, 2.3.1.85, 2.3.1.86 | kb|g.74.peg.1920 or kb|g.74.peg.4161 or kb|g.74.peg.3713 or kb|g.74.peg.2970 or kb|g.74.peg.5700 or kb|g.74.peg.3862 or kb|g.74.peg.544 | -
rxn08433_c0: fatty-acyl-ACP hydrolase | H2O + Decanoyl-ACP ⇌ H+ + Decanoate + ACP | cytosol_0 | 3.1.2.-, 3.1.2.14 | kb|g.74.peg.2282 | -
rxn05350_c0: hexanoyl acyl carrier protein malonyl acyl carrier protein C acyltransferase decarboxylating | H+ + Hexanoyl-ACP + Malonyl-acyl-carrierprotein- → CO2 + 3-oxooctanoyl-acp + ACP | cytosol_0 | 2.3.1.179, 2.3.1.180, 2.3.1.41 | ((kb|g.74.peg.5834) and (kb|g.74.peg.3015 or kb|g.74.peg.4366 or kb|g.74.peg.5401)) or ((kb|g.74.peg.3700)) | -
rxn05341_c0: (3R)-3-Hydroxyoctanoyl-[acyl-carrier-protein]:NADP+ oxidoreductase | NADP + (R)-3-Hydroxyoctanoyl-[acyl-carrier protein] ⇌ NADPH + H+ + 3-oxooctanoyl-acp | cytosol_0 | 1.1.1.100, 2.3.1.85, 2.3.1.86 | kb|g.74.peg.3713 or kb|g.74.peg.2970 or kb|g.74.peg.4161 or kb|g.74.peg.1920 or kb|g.74.peg.544 or kb|g.74.peg.3862 or kb|g.74.peg.5700 | -
rxn05348_c0: Decanoyl acyl carrier protein malonyl acyl carrier protein C acyltransferase decarboxylating | Decanoyl-ACP + Malonyl-acyl-carrierprotein- → CO2 + 3-oxododecanoyl-acp + ACP | cytosol_0 | 2.3.1.179, 2.3.1.180, 2.3.1.41 | ((kb|g.74.peg.5834) and (kb|g.74.peg.3015 or kb|g.74.peg.5401 or kb|g.74.peg.4366)) or ((kb|g.74.peg.3700)) | -
rxn05340_c0: (3R)-3-Hydroxydodecanoyl-[acyl-carrier-protein]:NADP+ oxidoreductase | NADP + D-3-Hydroxydodecanoyl-[acp] ⇌ NADPH + 3-oxododecanoyl-acp | cytosol_0 | 1.1.1.100, 2.3.1.85, 2.3.1.86 | kb|g.74.peg.2970 or kb|g.74.peg.3713 or kb|g.74.peg.1920 or kb|g.74.peg.4161 or kb|g.74.peg.544 or kb|g.74.peg.3862 or kb|g.74.peg.5700 | -
rxn05344_c0: Tetradecanoyl acyl carrier protein malonyl acyl carrier protein C acyltransferase decarboxylating | Myristoyl-ACP + Malonyl-acyl-carrierprotein- → CO2 + 3-oxohexadecanoyl-acp + ACP | cytosol_0 | 2.3.1.179, 2.3.1.180, 2.3.1.41 | ((kb|g.74.peg.5834) and (kb|g.74.peg.3015 or kb|g.74.peg.4366 or kb|g.74.peg.5401)) or ((kb|g.74.peg.3700)) | -
rxn05336_c0: (3R)-3-Hydroxypalmitoyl-[acyl-carrier-protein]:NADP+ oxidoreductase | NADP + R-3-hydroxypalmitoyl-acyl-carrierprotein- ⇌ NADPH + 3-oxohexadecanoyl-acp | cytosol_0 | 1.1.1.100, 2.3.1.85, 2.3.1.86 | kb|g.74.peg.4161 or kb|g.74.peg.1920 or kb|g.74.peg.3713 or kb|g.74.peg.2970 or kb|g.74.peg.3862 or kb|g.74.peg.5700 or kb|g.74.peg.544 | -
rxn05343_c0: Octanoyl acyl carrier protein malonyl acyl carrier protein C acyltransferase decarboxylating | Octanoyl-ACP + Malonyl-acyl-carrierprotein- → CO2 + 3-oxodecanoyl-acp + ACP | cytosol_0 | 2.3.1.179, 2.3.1.180, 2.3.1.41 | ((kb|g.74.peg.3015 or kb|g.74.peg.5401 or kb|g.74.peg.4366) and (kb|g.74.peg.5834)) or ((kb|g.74.peg.3700)) | -
rxn05338_c0: (3R)-3-Hydroxydecanoyl-[acyl-carrier-protein]:NADP+ oxidoreductase | NADP + (R)-3-Hydroxydecanoyl-[acyl-carrier protein] ⇌ NADPH + H+ + 3-oxodecanoyl-acp | cytosol_0 | 1.1.1.100, 2.3.1.85, 2.3.1.86 | kb|g.74.peg.544 or kb|g.74.peg.3862 or kb|g.74.peg.5700 or kb|g.74.peg.3713 or kb|g.74.peg.2970 or kb|g.74.peg.1920 or kb|g.74.peg.4161 | -
rxn05327_c0: Decanoyl acyl carrier protein malonyl CoA C acyltransferasedecarboxylating oxoacyl and enoyl reducing | NADH + 2 H+ + (2E)-Decenoyl-[acp] → NAD + Decanoyl-ACP | cytosol_0 | 1.3.1.9, 2.3.1.86 | kb|g.74.peg.3941 or kb|g.74.peg.4621 | -
rxn05322_c0: Butyryl acyl carrier protein malonyl CoA C acyltransferasedecarboxylating oxoacyl and enoyl reducing | NADH + 2 H+ + But-2-enoyl-[acyl-carrier protein] → NAD + Butyryl-ACP | cytosol_0 | 1.3.1.9, 2.3.1.86 | kb|g.74.peg.4621 or kb|g.74.peg.3941 | -
rxn07579_c0: rxn07579 | NADH + H+ + (2E)-Octadecenoyl-[acp] ⇌ NAD + Stearoyl-[acyl-carrier protein] | cytosol_0 | 1.3.1.-, 1.3.1.9 | kb|g.74.peg.3941 or kb|g.74.peg.4621 | -
rxn05325_c0: Octanoyl acyl carrier protein malonyl CoA C acyltransferasedecarboxylating oxoacyl and enoyl reducing | NADH + H+ + (2E)-Octenoyl-[acp] → NAD + Octanoyl-ACP | cytosol_0 | 1.3.1.9, 2.3.1.86 | kb|g.74.peg.3941 or kb|g.74.peg.4621 | -
rxn00947_c0: Palmitate:CoA ligase (AMP-forming) | ATP + CoA + Palmitate → PPi + AMP + H+ + Palmitoyl-CoA | cytosol_0 | 6.2.1.3 | kb|g.74.peg.1456 or kb|g.74.peg.2044 or kb|g.74.peg.2270 or kb|g.74.peg.2201 or kb|g.74.peg.3150 or kb|g.74.peg.2488 or kb|g.74.peg.2104 or kb|g.74.peg.2784 or kb|g.74.peg.2775 or kb|g.74.peg.4954 | -
rxn00533_c0: Acetyl-CoA:carbon-dioxide ligase (ADP-forming) | ATP + Acetyl-CoA + H2CO3 ⇌ ADP + Phosphate + H+ + Malonyl-CoA | cytosol_0 | 6.4.1.2 | kb|g.74.peg.1979 | -
rxn05328_c0: Hexadecanoyl acyl carrier protein malonyl CoA C acyltransferasedecarboxylating oxoacyl and enoyl reducing | NADH + H+ + (2E)-Hexadecenoyl-[acp] → NAD + hexadecanoyl-acp | cytosol_0 | 1.3.1.9, 2.3.1.86 | kb|g.74.peg.3941 or kb|g.74.peg.4621 | -
rxn05323_c0: Tetradecanoyl acyl carrier protein malonyl CoA C acyltransferasedecarboxylating oxoacyl and enoyl reducing | NADH + 2 H+ + (2E)-Tetradecenoyl-[acp] → NAD + Myristoyl-ACP | cytosol_0 | 1.3.1.9, 2.3.1.86 | kb|g.74.peg.3941 or kb|g.74.peg.4621 | -
rxn05326_c0: Hexanoyl acyl carrier protein malonyl CoA C acyltransferasedecarboxylating oxoacyl and enoyl reducing | NADH + H+ + (2E)-Hexenoyl-[acp] → NAD + Hexanoyl-ACP | cytosol_0 | 1.3.1.9, 2.3.1.86 | kb|g.74.peg.4621 or kb|g.74.peg.3941 | -

Genes: kb|g.74.peg.3015, kb|g.74.peg.5401, kb|g.74.peg.4366, kb|g.74.peg.5834, kb|g.74.peg.3700, kb|g.74.peg.3941, kb|g.74.peg.4621, kb|g.74.peg.2146, kb|g.74.peg.2147, kb|g.74.peg.5022, kb|g.74.peg.2892, kb|g.74.peg.2656, kb|g.74.peg.4161, kb|g.74.peg.1920, kb|g.74.peg.3713, kb|g.74.peg.2970, kb|g.74.peg.3862, kb|g.74.peg.5700, kb|g.74.peg.544, kb|g.74.peg.2282, kb|g.74.peg.1456, kb|g.74.peg.2044, kb|g.74.peg.2270, kb|g.74.peg.2201, kb|g.74.peg.3150, kb|g.74.peg.2488, kb|g.74.peg.2104, kb|g.74.peg.2784, kb|g.74.peg.2775, kb|g.74.peg.4954, kb|g.74.peg.1979